Cardiolipin Biosynthesis CL(14:0/i-17:0/i-17:0/i-17:0) (SMP0203916)

Organism: Homo sapiens
Category: Metabolite Pathway / Metabolic

Description
Cardiolipin (CL) is an important component of the inner mitochondrial membrane where it constitutes about 20% of the total lipid composition. It is essential for the optimal function of numerous enzymes that are involved in mitochondrial energy metabolism (Wikipedia). Cardiolipin biosynthesis occurs mainly in the mitochondria, but there also exists an alternative synthesis route for CDP-diacylglycerol that takes place in the endoplasmic reticulum. This second route may supplement this pathway. All membrane-localized enzymes are coloured dark green in the image. First, dihydroxyacetone phosphate (or glycerone phosphate) from glycolysis is used by the cytosolic enzyme glycerol-3-phosphate dehydrogenase [NAD(+)] to synthesize sn-glycerol 3-phosphate. Second, the mitochondrial outer membrane enzyme glycerol-3-phosphate acyltransferase esterifies an acyl-group to the sn-1 position of sn-glycerol 3-phosphate to form 1-acyl-sn-glycerol 3-phosphate (lysophosphatidic acid or LPA). Third, the enzyme 1-acyl-sn-glycerol-3-phosphate acyltransferase converts LPA into phosphatidic acid (PA or 1,2-diacyl-sn-glycerol 3-phosphate) by esterifying an acyl-group to the sn-2 position of the glycerol backbone. PA is then transferred to the inner mitochondrial membrane to continue cardiolipin synthesis. Fourth, magnesium-dependent phosphatidate cytidylyltransferase catalyzes the conversion of PA into CDP-diacylglycerol. Fifth, CDP-diacylglycerol--glycerol-3-phosphate 3-phosphatidyltransferase synthesizes phosphatidylglycerophosphate (PGP). Sixth, phosphatidylglycerophosphatase and protein-tyrosine phosphatase dephosphorylates PGP to form phosphatidylglycerol (PG). Last, cardiolipin synthase catalyzes the synthesis of cardiolipin by transferring a phosphatidyl group from a second CDP-diacylglycerol to PG. It requires a divalent metal cation cofactor.

Proteins
Glycerol-3-phosphate dehydrogenase [NAD(+)], cytoplasmic (GPD1, P21695); 1-Acyl-sn-glycerol-3-phosphate acyltransferase epsilon (AGPAT5, Q9NUQ2); Phosphatidate cytidylyltransferase 2 (CDS2, O95674); CDP-diacylglycerol--glycerol-3-phosphate 3-phosphatidyltransferase, mitochondrial (PGS1, Q32NB8); Phosphatidylglycerophosphatase and protein-tyrosine phosphatase 1 (PTPMT1, Q8WUK0); Cardiolipin synthase (CRLS1, Q9UJA2); Glycerol-3-phosphate acyltransferase

Genes in the diagram
GPAM

Metabolites
CDP-DG(i-17:0/i-17:0); Coenzyme A; Cytidine monophosphate; Cytidine triphosphate; Dihydroxyacetone phosphate; Glycerol 3-phosphate; Hydrogen Ion; Isoheptadecanoyl-CoA; LysoPA(14:0/0:0); NAD; NADH; PA(14:0/i-17:0); PG(16:0/16:0); Phosphate; Pyrophosphate; Tetradecanoyl-CoA ; Water

Reactions among these elements
1. Dihydroxyacetone phosphate + NADH => Glycerol 3-phosphate + NAD; catalyst: Glycerol-3-phosphate dehydrogenase [NAD(+)], cytoplasmic (GPD1)
2. Tetradecanoyl-CoA  + Glycerol 3-phosphate => Coenzyme A + LysoPA(14:0/0:0); catalyst: Glycerol-3-phosphate acyltransferase (GPAM), glycerol-3-phosphate acyltransferase

References
PMID 16678169, PMID 21173190, PMID 22409430, PMID 16460752, PMID 24549054, PMID 7772607, PMID 14702039, PMID 17974005